Pathway: Glycolysis / Gluconeogenesis - Staphylococcus aureus subsp. aureus TCH60
KEGG pathway suq00010
Organism: Staphylococcus aureus subsp. aureus TCH60 (Prokaryotes > Bacteria > Bacilli > Staphylococcus)
Projected from a reference pathway through KEGG orthologs, so not all of it need apply to this organism.
Class: Metabolism > Carbohydrate metabolism

[Glycolysis (Embden-Meyerhof pathway), glucose => pyruvate (module M00001, complete in this genome)]
Step 1: alpha-D-Glucose => alpha-D-Glucose 6-phosphate. ATP + alpha-D-Glucose <=> ADP + alpha-D-Glucose 6-phosphate (R01786, EC 2.7.1.2). Catalysed by glucokinase: HMPREF0772_11594.
Step 2: alpha-D-Glucose 6-phosphate <=> D-Fructose 6-phosphate (R13199, EC 5.3.1.9). Catalysed by glucose-6-phosphate isomerase: pgi (HMPREF0772_12284).
Step 3: D-Fructose 6-phosphate => D-Fructose 1,6-bisphosphate. ATP + D-Fructose 6-phosphate <=> ADP + D-Fructose 1,6-bisphosphate (R00756, EC 2.7.1.11). Catalysed by 6-phosphofructokinase 1: pfkA (HMPREF0772_11453).
Step 4: D-Fructose 1,6-bisphosphate <=> Glycerone phosphate + D-Glyceraldehyde 3-phosphate (R01068, EC 4.1.2.13). Catalysed by fructose-bisphosphate aldolase, class I: HMPREF0772_10586; fructose-bisphosphate aldolase, class II: fba (HMPREF0772_11065).
Step 5: Glycerone phosphate <=> D-Glyceraldehyde 3-phosphate. D-Glyceraldehyde 3-phosphate <=> Glycerone phosphate (R01015, EC 5.3.1.1). Catalysed by triosephosphate isomerase (TIM): tpiA (HMPREF0772_12404).
Step 6: D-Glyceraldehyde 3-phosphate <=> 3-Phospho-D-glyceroyl phosphate. D-Glyceraldehyde 3-phosphate + Orthophosphate + NAD+ <=> 3-Phospho-D-glyceroyl phosphate + NADH + H+ (R01061, EC 1.2.1.12, 1.2.1.59). Catalysed by glyceraldehyde 3-phosphate dehydrogenase (phosphorylating): gap (HMPREF0772_12406); glyceraldehyde-3-phosphate dehydrogenase (NAD(P)+) (phosphorylating): gap (HMPREF0772_11464). Alternatively: D-Glyceraldehyde 3-phosphate + Orthophosphate + NADP+ <=> 3-Phospho-D-glyceroyl phosphate + NADPH + H+ (R01063, EC 1.2.1.59). Catalysed by glyceraldehyde-3-phosphate dehydrogenase (NAD(P)+) (phosphorylating): gap.
Step 7: 3-Phospho-D-glyceroyl phosphate <=> 3-Phospho-D-glycerate. ATP + 3-Phospho-D-glycerate <=> ADP + 3-Phospho-D-glyceroyl phosphate (R01512, EC 2.7.2.3). Catalysed by phosphoglycerate kinase: pgk (HMPREF0772_12405).
Step 8: 3-Phospho-D-glycerate <=> 2-Phospho-D-glycerate. 2-Phospho-D-glycerate <=> 3-Phospho-D-glycerate (R01518, EC 5.4.2.11, 5.4.2.12). Catalysed by 2,3-bisphosphoglycerate-dependent phosphoglycerate mutase: HMPREF0772_10771, HMPREF0772_10119; 2,3-bisphosphoglycerate-independent phosphoglycerate mutase: gpmI (HMPREF0772_12403).
Step 9: 2-Phospho-D-glycerate <=> Phosphoenolpyruvate. 2-Phospho-D-glycerate <=> Phosphoenolpyruvate + H2O (R00658, EC 4.2.1.11). Catalysed by enolase 1/2/3: eno (HMPREF0772_12402).
Step 10: Phosphoenolpyruvate => Pyruvate. ATP + Pyruvate <=> ADP + Phosphoenolpyruvate (R00200, EC 2.7.1.40). Catalysed by pyruvate kinase: pyk (HMPREF0772_11454).

[Gluconeogenesis, oxaloacetate => fructose-6P (module M00003, complete in this genome)]
Step 1: Oxaloacetate => Phosphoenolpyruvate. ATP + Oxaloacetate <=> ADP + Phosphoenolpyruvate + CO2 (R00341, EC 4.1.1.49). Catalysed by phosphoenolpyruvate carboxykinase (ATP): pckA (HMPREF0772_11365).
Step 2: Phosphoenolpyruvate <=> 2-Phospho-D-glycerate. Reaction R00658 (eno), as in step 9 of module M00001.
Step 3: 2-Phospho-D-glycerate <=> 3-Phospho-D-glycerate. Reaction R01518 (HMPREF0772_10771, HMPREF0772_10119, gpmI), as in step 8 of module M00001.
Step 4: 3-Phospho-D-glycerate <=> 3-Phospho-D-glyceroyl phosphate. Reaction R01512 (pgk), as in step 7 of module M00001.
Step 5: 3-Phospho-D-glyceroyl phosphate <=> D-Glyceraldehyde 3-phosphate. Reaction R01061 (gap), as in step 6 of module M00001. Alternatively: Reaction R01063 (gap), as in step 6 of module M00001.
Step 6: D-Glyceraldehyde 3-phosphate <=> Glycerone phosphate. Reaction R01015 (tpiA), as in step 5 of module M00001.
Step 7: Glycerone phosphate + D-Glyceraldehyde 3-phosphate <=> D-Fructose 1,6-bisphosphate. Reaction R01068 (HMPREF0772_10586, fba), as in step 4 of module M00001.
Step 8: D-Fructose 1,6-bisphosphate => D-Fructose 6-phosphate. D-Fructose 1,6-bisphosphate + H2O <=> D-Fructose 6-phosphate + Orthophosphate (R00762, EC 3.1.3.11). Catalysed by fructose-1,6-bisphosphatase III: HMPREF0772_10677.

[Pyruvate oxidation, pyruvate => acetyl-CoA (module M00307, complete in this genome)]
Step 1: Pyruvate + Thiamin diphosphate => 2-(alpha-Hydroxyethyl)thiamine diphosphate. Pyruvate + Thiamin diphosphate <=> 2-(alpha-Hydroxyethyl)thiamine diphosphate + CO2 (R00014, EC 1.2.4.1). Catalysed by pyruvate dehydrogenase E1 component subunit alpha: pdhA (HMPREF0772_12139); pyruvate dehydrogenase E1 component subunit beta: HMPREF0772_12138.
Step 2: 2-(alpha-Hydroxyethyl)thiamine diphosphate + Enzyme N6-(lipoyl)lysine <=> [Dihydrolipoyllysine-residue acetyltransferase] S-acetyldihydrolipoyllysine + Thiamin diphosphate (R03270, EC 1.2.4.1). Catalysed by pyruvate dehydrogenase E1 component subunit alpha: pdhA; pyruvate dehydrogenase E1 component subunit beta: HMPREF0772_12138.
Step 3: [Dihydrolipoyllysine-residue acetyltransferase] S-acetyldihydrolipoyllysine <=> Acetyl-CoA + Enzyme N6-(dihydrolipoyl)lysine. Acetyl-CoA + Enzyme N6-(dihydrolipoyl)lysine <=> CoA + [Dihydrolipoyllysine-residue acetyltransferase] S-acetyldihydrolipoyllysine (R02569, EC 2.3.1.12). Catalysed by pyruvate dehydrogenase E2 component (dihydrolipoyllysine-residue acetyltransferase): HMPREF0772_12137.
- Alternative to steps 1-3: Pyruvate => Acetyl-CoA. Pyruvate + CoA + NAD+ <=> Acetyl-CoA + CO2 + NADH + H+ (R00209, EC 1.2.1.104). Catalysed by pyruvate dehydrogenase E1 component subunit alpha: pdhA; pyruvate dehydrogenase E1 component subunit beta: HMPREF0772_12138; dihydrolipoyl dehydrogenase: lpdA (HMPREF0772_11622), lpdA (HMPREF0772_12136); pyruvate dehydrogenase E2 component (dihydrolipoyllysine-residue acetyltransferase): HMPREF0772_12137. Alternatively: 2 Reduced ferredoxin + Acetyl-CoA + CO2 + 2 H+ <=> 2 Oxidized ferredoxin + Pyruvate + CoA (R01196, EC 1.2.7.11). Catalysed by 2-oxoglutarate/2-oxoacid ferredoxin oxidoreductase subunit alpha: HMPREF0772_11939; 2-oxoglutarate/2-oxoacid ferredoxin oxidoreductase subunit beta: HMPREF0772_11938.
Step 4: Enzyme N6-(dihydrolipoyl)lysine <=> Enzyme N6-(lipoyl)lysine. Enzyme N6-(dihydrolipoyl)lysine + NAD+ <=> Enzyme N6-(lipoyl)lysine + NADH + H+ (R07618, EC 1.8.1.4). Catalysed by dihydrolipoyl dehydrogenase: lpdA.

[Further reactions]
- alpha-D-Glucose <=> beta-D-Glucose (R01602, EC 5.1.3.3). Catalysed by aldose 1-epimerase: HMPREF0772_10856.
- beta-D-Glucose => beta-D-Glucose 6-phosphate. ATP + beta-D-Glucose <=> ADP + beta-D-Glucose 6-phosphate (R01600, EC 2.7.1.2). Catalysed by glucokinase: HMPREF0772_11594.
- alpha-D-Glucose 6-phosphate <=> beta-D-Glucose 6-phosphate (R02739, EC 5.3.1.9). Catalysed by glucose-6-phosphate isomerase: pgi.
- alpha-D-Glucose 6-phosphate <=> beta-D-Fructose 6-phosphate (R02740, EC 5.3.1.9). Catalysed by glucose-6-phosphate isomerase: pgi.
- Acetate => Acetyl-CoA. ATP + Acetate + CoA <=> AMP + Diphosphate + Acetyl-CoA (R00235, EC 6.2.1.1). Catalysed by acetyl-CoA synthetase: HMPREF0772_10583, HMPREF0772_11420.
- Acetaldehyde <=> Acetate. Acetaldehyde + NAD+ + H2O <=> Acetate + NADH + H+ (R00710, EC 1.2.1.3). Catalysed by aldehyde dehydrogenase (NAD+): HMPREF0772_10331, HMPREF0772_11068.
- (S)-Lactate <=> Pyruvate. (S)-Lactate + NAD+ <=> Pyruvate + NADH + H+ (R00703, EC 1.1.1.27). Catalysed by L-lactate dehydrogenase: HMPREF0772_10263, HMPREF0772_10590.
- Ethanol <=> Acetaldehyde. Ethanol + NAD+ <=> Acetaldehyde + NADH + H+ (R00754, EC 1.1.1.1). Catalysed by acetaldehyde dehydrogenase / alcohol dehydrogenase: HMPREF0772_10350; alcohol dehydrogenase, propanol-preferring: HMPREF0772_12581.
- D-Glucose 1-phosphate <=> alpha-D-Glucose 6-phosphate (R00959, EC 5.4.2.2). Catalysed by phosphoglucomutase: HMPREF0772_10700.
- D-Glucose => alpha-D-Glucose 6-phosphate. Protein N(pi)-phospho-L-histidine + D-Glucose <=> Protein histidine + alpha-D-Glucose 6-phosphate (R02738, EC 2.7.1.199). Catalysed by sugar PTS system EIIA component: ptbA (HMPREF0772_11784); maltose/glucose PTS system EIICB component: HMPREF0772_10261; glucose PTS system EIICBA or EIICB component: ptsG (HMPREF0772_10309), ptsG (HMPREF0772_10653).
- Salicin => Salicin 6-phosphate. Protein N(pi)-phospho-L-histidine + Salicin <=> Protein histidine + Salicin 6-phosphate (R04394, EC 2.7.1.-). Catalysed by sugar PTS system EIIA component: ptbA.
- Salicin 6-phosphate => beta-D-Glucose 6-phosphate. Salicin 6-phosphate + H2O <=> Salicyl alcohol + beta-D-Glucose 6-phosphate (R05134, EC 3.2.1.86). Catalysed by 6-phospho-beta-glucosidase: bglA (HMPREF0772_10235).
- Arbutin => Arbutin 6-phosphate. Protein N(pi)-phospho-L-histidine + Arbutin <=> Protein histidine + Arbutin 6-phosphate (R05132, EC 2.7.1.-). Catalysed by sugar PTS system EIIA component: ptbA.
- Arbutin 6-phosphate => beta-D-Glucose 6-phosphate. Arbutin 6-phosphate + H2O <=> Hydroquinone + beta-D-Glucose 6-phosphate (R05133, EC 3.2.1.86). Catalysed by 6-phospho-beta-glucosidase: bglA.

[Modules complete in this genome]
- Glycolysis, core module involving three-carbon compounds (M00002)
- Gluconeogenesis, oxaloacetate => fructose-6P (M00003)
- Glycolysis (Embden-Meyerhof pathway), glucose => pyruvate (M00001)
- Pyruvate oxidation, pyruvate => acetyl-CoA (M00307)
